Phenylalanine metabolism in Latilactobacillus curvatus
Subsystem of Latilactobacillus_curvatus_ELA214060_testmultiplegenomes (TheMEMOLab/SalmonMicrobialGenomeAtlas_SMGA), a genome-scale metabolic model of Latilactobacillus curvatus. It holds 6 reactions and 6 genes.

- D-Erythrose 4-phosphate + H2O + Phosphoenolpyruvate -> 2-Dehydro-3-deoxy-D-arabino-heptonate 7-phosphate + phosphate in the cytosol. 3-deoxy-D-arabino-heptulosonate 7-phosphate synthetase (EC 2.5.1.54), encoded by Latilactobacillus_curvatus_ELA214060__testmultiplegenomes.RAST.CDS.1305.
- 2-Dehydro-3-deoxy-D-arabino-heptonate 7-phosphate -> 3-Dehydroquinate + phosphate in the cytosol. 3-dehydroquinate synthase (EC 4.2.3.4), encoded by Latilactobacillus_curvatus_ELA214060__testmultiplegenomes.RAST.CDS.1306.
- 3-Dehydroquinate -> 3-Dehydroshikimate + H2O in the cytosol. 3-dehydroquinate dehydratase, irreversible (EC 4.2.1.10), encoded by Latilactobacillus_curvatus_ELA214060__testmultiplegenomes.RAST.CDS.1504.
- 3-Dehydroshikimate + H+ + NADPH <-> NADP+ + Shikimate in the cytosol. shikimate dehydrogenase (EC 1.1.1.25, 1.1.1.282), encoded by Latilactobacillus_curvatus_ELA214060__testmultiplegenomes.RAST.CDS.1304.
- ATP + Shikimate -> ADP + H+ + Shikimate 5-phosphate in the cytosol. shikimate kinase (EC 2.7.1.71), encoded by Latilactobacillus_curvatus_ELA214060__testmultiplegenomes.RAST.CDS.1307.
- 2-Oxoglutarate + L-phenylalanine <-> L-glutamate + keto-phenylpyruvate in the cytosol. Phenylalanine Transaminase (EC 2.6.1.1, 2.6.1.5, 2.6.1.57), encoded by Latilactobacillus_curvatus_ELA214060__testmultiplegenomes.RAST.CDS.602.

Genes: Latilactobacillus_curvatus_ELA214060__testmultiplegenomes.RAST.CDS.1305, Latilactobacillus_curvatus_ELA214060__testmultiplegenomes.RAST.CDS.1306, Latilactobacillus_curvatus_ELA214060__testmultiplegenomes.RAST.CDS.1504, Latilactobacillus_curvatus_ELA214060__testmultiplegenomes.RAST.CDS.602, Latilactobacillus_curvatus_ELA214060__testmultiplegenomes.RAST.CDS.1304, Latilactobacillus_curvatus_ELA214060__testmultiplegenomes.RAST.CDS.1307